# Propanoate metabolism - Cereibacter sphaeroides ATCC 17029
KEGG pathway rsh00640
Organism: Cereibacter sphaeroides ATCC 17029 (Prokaryotes > Bacteria > Alphaproteobacteria > Cereibacter)
Projected from a reference pathway through KEGG orthologs, so not all of it need apply to this organism.
Class: Metabolism > Carbohydrate metabolism

[Propanoyl-CoA metabolism, propanoyl-CoA => succinyl-CoA (module M00741, complete in this genome)]
1) Propanoyl-CoA => (S)-Methylmalonyl-CoA. ATP + Propanoyl-CoA + HCO3- <=> ADP + Orthophosphate + (S)-Methylmalonyl-CoA (R01859, EC 6.4.1.3). Catalysed by propionyl-CoA carboxylase alpha subunit: Rsph17029_0865; propionyl-CoA carboxylase beta subunit: Rsph17029_0861.
2) (S)-Methylmalonyl-CoA <=> (R)-Methylmalonyl-CoA. (R)-Methylmalonyl-CoA <=> (S)-Methylmalonyl-CoA (R02765, EC 5.1.99.1). Catalysed by methylmalonyl-CoA/ethylmalonyl-CoA epimerase: Rsph17029_2469.
3) (R)-Methylmalonyl-CoA <=> Succinyl-CoA (R00833, EC 5.4.99.2). Catalysed by methylmalonyl-CoA mutase: Rsph17029_0867.

[Further reactions]
Propenoyl-CoA <=> 3-Hydroxypropionyl-CoA. 3-Hydroxypropionyl-CoA <=> Propenoyl-CoA + H2O (R03045, EC 4.2.1.17). Catalysed by 3-hydroxyacyl-CoA dehydrogenase / enoyl-CoA hydratase / 3-hydroxybutyryl-CoA epimerase: Rsph17029_0871.
3-Oxopropanoate => Acetyl-CoA. 3-Oxopropanoate + CoA + NAD+ <=> Acetyl-CoA + CO2 + NADH + H+ (R00705, EC 1.2.1.18, 1.2.1.27). Catalysed by malonate-semialdehyde dehydrogenase (acetylating) / methylmalonate-semialdehyde dehydrogenase: Rsph17029_1609.
3-Oxopropanoate => Acetyl-CoA. 3-Oxopropanoate + CoA + NADP+ <=> Acetyl-CoA + CO2 + NADPH + H+ (R00706, EC 1.2.1.18). Catalysed by malonate-semialdehyde dehydrogenase (acetylating) / methylmalonate-semialdehyde dehydrogenase: Rsph17029_1609.
Propanoyl-CoA <=> Propionyladenylate. Propionyladenylate + CoA <=> AMP + Propanoyl-CoA (R00926, EC 6.2.1.1, 6.2.1.17). Catalysed by acetyl-CoA synthetase: Rsph17029_2232; propionyl-CoA synthetase: Rsph17029_0245.
Propionyladenylate <=> Propanoate. ATP + Propanoate <=> Diphosphate + Propionyladenylate (R01354, EC 6.2.1.1, 6.2.1.17). Catalysed by acetyl-CoA synthetase: Rsph17029_2232; propionyl-CoA synthetase: Rsph17029_0245.
Propanoyl phosphate <=> Propanoyl-CoA. Propanoyl-CoA + Orthophosphate <=> Propanoyl phosphate + CoA (R00921, EC 2.3.1.8). Catalysed by phosphate acetyltransferase: Rsph17029_2915.
Thiamin diphosphate + 2-Oxobutanoate => 2-(alpha-Hydroxypropyl)thiamine diphosphate. 2-Oxobutanoate + Thiamin diphosphate <=> 2-(alpha-Hydroxypropyl)thiamine diphosphate + CO2 (R10996, EC 1.2.4.4). Catalysed by 2-oxoisovalerate dehydrogenase E1 component: Rsph17029_2954.
2-(alpha-Hydroxypropyl)thiamine diphosphate + Enzyme N6-(lipoyl)lysine <=> Enzyme N6-(S-propyldihydrolipoyl)lysine + Thiamin diphosphate (R10997, EC 1.2.4.4). Catalysed by 2-oxoisovalerate dehydrogenase E1 component: Rsph17029_2954.
Enzyme N6-(dihydrolipoyl)lysine => Enzyme N6-(lipoyl)lysine. Enzyme N6-(dihydrolipoyl)lysine + NAD+ <=> Enzyme N6-(lipoyl)lysine + NADH + H+ (R07618, EC 1.8.1.4). Catalysed by dihydrolipoyl dehydrogenase: Rsph17029_1614, Rsph17029_2622.
Propanoate <=> Propanoyl phosphate. ATP + Propanoate <=> ADP + Propanoyl phosphate (R01353, EC 2.7.2.1). Catalysed by acetate kinase: Rsph17029_2914.
Propenoyl-CoA => Propanoyl-CoA. Propanoyl-CoA + NADP+ <=> Propenoyl-CoA + NADPH + H+ (R00919, EC 1.3.1.-). Catalysed by acrylyl-CoA reductase (NADPH): Rsph17029_0082, Rsph17029_3632.
beta-Alanine <=> 3-Oxopropanoate. beta-Alanine + 2-Oxoglutarate <=> 3-Oxopropanoate + L-Glutamate (R00908, EC 2.6.1.19). Catalysed by 4-aminobutyrate aminotransferase: Rsph17029_0848.
Acetyl-CoA => Malonyl-CoA. ATP + Acetyl-CoA + HCO3- <=> ADP + Orthophosphate + Malonyl-CoA (R00742, EC 6.4.1.2). Catalysed by acetyl-CoA carboxylase, biotin carboxylase subunit: Rsph17029_1824; acetyl-CoA carboxylase carboxyl transferase subunit alpha: Rsph17029_0419; acetyl-CoA carboxylase carboxyl transferase subunit beta: Rsph17029_2588; acetyl-CoA carboxylase biotin carboxyl carrier protein: Rsph17029_1823.
(S)-Methylmalonate semialdehyde => Propanoyl-CoA. (S)-Methylmalonate semialdehyde + CoA + NAD+ <=> Propanoyl-CoA + CO2 + NADH + H+ (R00935, EC 1.2.1.27). Catalysed by malonate-semialdehyde dehydrogenase (acetylating) / methylmalonate-semialdehyde dehydrogenase: Rsph17029_1609.
Succinate <=> Succinyl-CoA. ATP + Succinate + CoA <=> ADP + Orthophosphate + Succinyl-CoA (R00405, EC 6.2.1.5). Catalysed by succinyl-CoA synthetase alpha subunit: Rsph17029_2626; succinyl-CoA synthetase beta subunit: Rsph17029_2627.

[Modules complete in this genome]
Propanoyl-CoA metabolism, propanoyl-CoA => succinyl-CoA (M00741)
